Pathway: Monobactam biosynthesis - Sinorhizobium meliloti 1021
KEGG pathway sme00261
Organism: Sinorhizobium meliloti 1021 (Prokaryotes > Bacteria > Alphaproteobacteria > Sinorhizobium)
The steps and any description are KEGG's general ones. This genome's genes are matched to them by orthology.
Class: Metabolism > Biosynthesis of other secondary metabolites

## Reactions
- L-Aspartate => 4-Phospho-L-aspartate. ATP + L-Aspartate <=> ADP + 4-Phospho-L-aspartate (R00480, EC 2.7.2.4). Catalysed by aspartate kinase: lysC (SMc02438).
- Sulfate => Adenylyl sulfate. ATP + Sulfate <=> Diphosphate + Adenylyl sulfate (R00529, EC 2.7.7.4). Catalysed by bifunctional enzyme CysN/CysC: nodQ2 (SM_b21224), nodQ1 (SMa0857); sulfate adenylyltransferase subunit 1: cysN (SMc00090); sulfate adenylyltransferase subunit 2: nodP2 (SM_b21223), nodP1 (SMa0855), cysD (SMc00091).
- Pyruvate + L-Aspartate 4-semialdehyde => (2S,4S)-4-Hydroxy-2,3,4,5-tetrahydrodipicolinate. L-Aspartate 4-semialdehyde + Pyruvate <=> (2S,4S)-4-Hydroxy-2,3,4,5-tetrahydrodipicolinate + H2O (R10147, EC 4.3.3.7). Catalysed by 4-hydroxy-tetrahydrodipicolinate synthase: dapA2 (SM_b20140), dapA3 (SM_b21508), SMa0707, dapA1 (SMc02404).
- (2S,4S)-4-Hydroxy-2,3,4,5-tetrahydrodipicolinate => 2,3,4,5-Tetrahydrodipicolinate. 2,3,4,5-Tetrahydrodipicolinate + NAD+ + H2O <=> (2S,4S)-4-Hydroxy-2,3,4,5-tetrahydrodipicolinate + NADH + H+ (R04198, EC 1.17.1.8). Catalysed by 4-hydroxy-tetrahydrodipicolinate reductase: dapB (SMc02837).
- (2S,4S)-4-Hydroxy-2,3,4,5-tetrahydrodipicolinate => 2,3,4,5-Tetrahydrodipicolinate. 2,3,4,5-Tetrahydrodipicolinate + NADP+ + H2O <=> (2S,4S)-4-Hydroxy-2,3,4,5-tetrahydrodipicolinate + NADPH + H+ (R04199, EC 1.17.1.8). Catalysed by 4-hydroxy-tetrahydrodipicolinate reductase: dapB.

## Other genes on the map
- asd (SMc04410): Putative aspartate-semialdehyde dehydrogenase [K00133; EC 1.2.1.11]
- SMc03259: Dihydrodipicolinate synthetase [K21062; EC 3.5.4.22]
